One subsystem of AGORA2 Escherichia coli O104 H4 str ON2010, a genome-scale metabolic model of Escherichia coli O104 H4 str ON2010, version 2.01: 17 reactions and 23 genes.

1. galactose-6-phosphate isomerase, EC 5.3.1.26
   6-Phospho-D-galactose <-> D-Tagatose 6-phosphate  (cytosol)
   Genes: O77_RS0100840 or WP_000151728.1

2. Galactitol-1-phosphate dehydrogenase, EC 1.1.1.251
   Galactitol 1-phosphate + NAD+ <-> H+ + NADH + D-Tagatose 6-phosphate  (cytosol)
   Genes: (WP_000844245.1 or O77_RS0112070) or (WP_000844245.1 or O77_RS0112070)

3. galactonate dehydratase, EC 4.2.1.6
   D-Galactonate -> 2-Dehydro-3-deoxy-D-galactonate + H2O  (cytosol)
   Genes: O77_RS0121010 or O77_RS0121010

4. 2-dehydro-3-deoxygalactonokinase, EC 2.7.1.58
   2-Dehydro-3-deoxy-D-galactonate + ATP -> 2-Dehydro-3-deoxy-D-galactonate 6-phosphate + ADP + H+  (cytosol)
   Genes: O77_RS0121020

5. 2-dehydro-3-deoxy-6-phosphogalactonate aldolase, EC 4.1.2.21
   2-Dehydro-3-deoxy-D-galactonate 6-phosphate <-> Glyceraldehyde 3-phosphate + Pyruvate  (cytosol)
   Genes: O77_RS0121015 or O77_RS0117690

6. Tagatose-bisphosphate aldolase, EC 4.1.2.40
   D-Tagatose 1,6-biphosphate <-> Dihydroxyacetone phosphate + Glyceraldehyde 3-phosphate  (cytosol)
   Genes: O77_RS0118105

7. galactitol-1-phosphate:NAD+ oxidoreductase
   Galactitol 1-phosphate + NAD+ <-> L-Tagatose 6-phosphate + NADH  (cytosol)
   Genes: O77_RS0112070 or WP_000844245.1

8. 3-Ketolactose galactohydrolase
   3-Ketolactose + H2O <-> 3-Keto-beta-D-galactose + beta D-glucose  (cytosol)
   Genes: O77_RS0102285

9. b-galactosidase, EC 3.2.1.23
   H2O + Lactose -> D-Galactose + D-glucose  (cytosol)
   Genes: O77_RS0102285 or O77_RS0102285

10. D-Galactose:NAD+ 1-oxidoreductase
   D-Galactose + H+ + NADH <-> galactitol + NAD+  (cytosol)
   Genes: WP_001058807.1

11. D-Galactose:NADP+ 1-Oxidoreductase, EC 1.1.1.21
   D-Galactose + H+ + NADPH <-> galactitol + NADP+  (cytosol)
   Genes: WP_001058807.1

12. Galactokinase, EC 2.7.1.6
   ATP + D-Galactose -> ADP + D-galactopyranose 1-phosphate + H+  (cytosol)
   Genes: O77_RS0104195 or WP_000053415.1

13. Galactose-1-Phosphate Uridylyltransferase, EC 2.7.7.10, 2.7.7.64
   D-galactopyranose 1-phosphate + H+ + UTP <-> Diphosphate + UDP-D-galactose(2-)  (cytosol)
   Genes: WP_000191531.1 or O77_RS0104200

14. UDPglucose 4-Epimerase, EC 5.1.3.2
   UDPglucose <-> UDP-D-galactose(2-)  (cytosol)
   Genes: O77_RS0104205 or O77_RS0111645 or WP_001265438.1

15. UDPglucose-Hexose-1-Phosphate Uridylyltransferase, EC 2.7.7.12
   D-galactopyranose 1-phosphate + UDPglucose <-> D-Glucose 1-phosphate + UDP-D-galactose(2-)  (cytosol)

16. UTP-Glucose-1-Phosphate Uridylyltransferase, EC 2.7.7.9
   D-Glucose 1-phosphate + H+ + UTP <-> Diphosphate + UDPglucose  (cytosol)
   Genes: WP_000183060.1 or WP_000718995.1 or O77_RS0107095 or O77_RS0111640

17. 1,4-Lactone hydroxyacylhydrolase
   1,4-Lactone + H2O <-> 4-Hydroxyacid + H+  (cytosol)
   Genes: WP_000635545.1

Genes: O77_RS0121020, O77_RS0121015, O77_RS0117690, WP_001058807.1, O77_RS0100840, WP_000151728.1, O77_RS0121010, O77_RS0104195, WP_000053415.1, WP_000191531.1, O77_RS0104200, WP_000183060.1, WP_000718995.1, O77_RS0107095, O77_RS0111640, WP_000844245.1, O77_RS0112070, O77_RS0102285, WP_000635545.1, O77_RS0118105, O77_RS0104205, O77_RS0111645, WP_001265438.1

Subsystem: Galactose metabolism